Calvin-Benson-Bassham cycle in Akkermansia muciniphila
Subsystem of YL44 (AGStecher/OMM12-Resource), a genome-scale metabolic model of Akkermansia muciniphila. It holds 23 reactions and 5 genes.

reaction | equation | compartment | EC | gene rule | PMID
rxn00549_c0: D-Fructose-1,6-bisphosphate 1-phosphohydrolase | H2O + D-fructose-1,6-bisphosphate -> Phosphate + D-fructose-6-phosphate | cytosol | 3.1.3.11 | - | -
rxn00785_c0: D-Fructose 6-phosphate:D-glyceraldehyde-3-phosphate glycolaldehyde transferase | D-fructose-6-phosphate + Glyceraldehyde3-phosphate <-> D-Xylulose5-phosphate + D-Erythrose4-phosphate | cytosol | 2.2.1.1 | QQR32661_1 | -
rxn01116_c0: D-Ribulose-5-phosphate 3-epimerase | D-Ribulose5-phosphate <-> D-Xylulose5-phosphate | cytosol | 5.1.3.1 | - | -
rxn01200_c0: Sedoheptulose-7-phosphate:D-glyceraldehyde-3-phosphate glycolaldehyde transferase | Glyceraldehyde3-phosphate + Sedoheptulose7-phosphate <-> ribose-5-phosphate + D-Xylulose5-phosphate | cytosol | 2.2.1.1 | QQR32661_1 | -
rxn00777_c0: D-ribose-5-phosphate aldose-ketose-isomerase | ribose-5-phosphate <-> D-Ribulose5-phosphate | cytosol | 5.3.1.6 | - | -
rxn15114_c0: D-ribose-5-phosphate aldose-ketose-isomerase | alpha-D-Ribose 5-phosphate <-> D-Ribulose5-phosphate | cytosol | 5.3.1.6 | - | -
rxn04443_c0: sedoheptulose-7-phosphate:D-glyceraldehyde-3-phosphate glycolaldehydetransferase | ribose-5-phosphate + Aminofructose 6-phosphate <-> Sedoheptulose7-phosphate + Iminoerythrose 4-phosphate | cytosol | 2.2.1.1 | QQR32661_1 | -
rxn04678_c0: D-Sedoheptulose-7-phosphate:thiamin diphosphate glycolaldehydetransferase | TPP + Sedoheptulose7-phosphate <-> ribose-5-phosphate + 2-(1,2-Dihydroxyethyl)-TPP | cytosol | 2.2.1.1 | QQR32661_1 | -
rxn04676_c0: D-xylulose-5-phosphate:thiamin diphosphate glycolaldehydetransferase | TPP + D-Xylulose5-phosphate <-> Glyceraldehyde3-phosphate + 2-(1,2-Dihydroxyethyl)-TPP | cytosol | 2.2.1.1 | QQR32661_1 | -
rxn00747_c0: D-glyceraldehyde-3-phosphate aldose-ketose-isomerase | Glyceraldehyde3-phosphate <-> Glycerone-phosphate | cytosol | 5.3.1.1 | QQR32689_1 | -
rxn00786_c0: D-fructose-1,6-bisphosphate D-glyceraldehyde-3-phosphate-lyase (glycerone-phosphate-forming) | D-fructose-1,6-bisphosphate <-> Glycerone-phosphate + Glyceraldehyde3-phosphate | cytosol | 4.1.2.13, 4.1.2.7 | QQR32847_1 | -
rxn01334_c0: Sedoheptulose 1,7-bisphosphate D-glyceraldehyde-3-phosphate-lyase | Sedoheptulose 1,7-bisphosphate <-> Glycerone-phosphate + D-Erythrose4-phosphate | cytosol | 4.1.2.13, 4.1.2.7 | QQR32847_1 | -
rxn01870_c0: D-Fructose 1-phosphate D-glyceraldehyde-3-phosphate-lyase | D-fructose-1-phosphate <-> Glycerone-phosphate + D-Glyceraldehyde | cytosol | 4.1.2.13, 4.1.2.7 | QQR32847_1 | -
rxn15116_c0: beta-D-fructose-1,6-bisphosphate D-glyceraldehyde-3-phosphate-lyase (glycerone-phosphate-forming) | 1,6-di-O-phosphonato-beta-D-fructofuranose <-> Glycerone-phosphate + Glyceraldehyde3-phosphate | cytosol | 4.1.2.13, 4.1.2.7 | QQR32847_1 | -
rxn15228_c0: Sedoheptulose-7-phosphate:D-glyceraldehyde-3-phosphate glycolaldehyde transferase | Glyceraldehyde3-phosphate + Sedoheptulose7-phosphate <-> D-Xylulose5-phosphate + alpha-D-Ribose 5-phosphate | cytosol | 2.2.1.1 | QQR32661_1 | -
rxn15271_c0: beta-D-Fructose 6-phosphate:D-glyceraldehyde-3-phosphate glycolaldehyde transferase | Glyceraldehyde3-phosphate + 6-O-phosphonato-beta-D-fructofuranose <-> D-Xylulose5-phosphate + D-Erythrose4-phosphate | cytosol | 2.2.1.1 | QQR32661_1 | -
rxn15630_c0: sedoheptulose-7-phosphate:D-glyceraldehyde-3-phosphate glycolaldehydetransferase | Aminofructose 6-phosphate + alpha-D-Ribose 5-phosphate <-> Sedoheptulose7-phosphate + Iminoerythrose 4-phosphate | cytosol | 2.2.1.1 | QQR32661_1 | -
rxn15640_c0: D-Sedoheptulose-7-phosphate:thiamin diphosphate glycolaldehydetransferase | TPP + Sedoheptulose7-phosphate <-> 2-(1,2-Dihydroxyethyl)-TPP + alpha-D-Ribose 5-phosphate | cytosol | 2.2.1.1 | QQR32661_1 | -
rxn01100_c0: ATP:3-phospho-D-glycerate 1-phosphotransferase | ATP + 3-Phosphoglycerate <-> ADP + 1,3-Bisphospho-D-glycerate | cytosol | 2.7.2.3 | QQR33508_1 | -
rxn00782_c0: D-Glyceraldehyde-3-phosphate:NADP+ oxidoreductase(phosphorylating) | H+ + NADPH + 1,3-Bisphospho-D-glycerate -> Phosphate + NADP + Glyceraldehyde3-phosphate | cytosol | 1.2.1.13 | QQR33507_1 | -
rxn15494_c0: beta-D-Fructose 1,6-bisphosphate 1-phosphohydrolase | H2O + 1,6-di-O-phosphonato-beta-D-fructofuranose -> Phosphate + 6-O-phosphonato-beta-D-fructofuranose | cytosol | 3.1.3.11 | - | -
rxn33589_c0: Fructose-bisphosphatase | H2O + 1,6-di-O-phosphonato-beta-D-fructofuranose -> Phosphate + D-fructose-6-phosphate | cytosol | 3.1.3.11 | - | -
rxn33862_c0: Ribulose Phosphate 3 Epimerase | L-ribulose-5-phosphate <-> L-Xylulose 5-phosphate | cytosol | 5.1.3.1 | - | -